Transport, extracellular in Bacillus cereus W (part 1 of 2)
Subsystem of AGORA2 Bacillus cereus W, a genome-scale metabolic model of Bacillus cereus W, version 2.01. It holds 196 reactions and 220 genes.

- meso-2,6-Diaminoheptanedioate [extracellular space] + H+ [extracellular space] ⇌ meso-2,6-Diaminoheptanedioate [cytosol] + H+ [cytosol]. meso-2,6-Diaminoheptanedioate transport via proton symport, reversible, no gene assigned.
- 2-Hydroxyphenylacetate [extracellular space] + H+ [extracellular space] ⇌ 2-Hydroxyphenylacetate [cytosol] + H+ [cytosol]. 2-Hydroxyphenylacetate transport in via proton symport reversible, no gene assigned.
- 2-Oxobutanoate [extracellular space] + H+ [extracellular space] ⇌ 2-Oxobutanoate [cytosol] + H+ [cytosol]. 2-Oxobutanoate transport via proton symport, reversible, no gene assigned.
- 5-Aminosalicylic Acid (Mesalamine) [extracellular space] ⇌ 5-Aminosalicylic Acid (Mesalamine) [cytosol]. 5-aminosalicylic acid permease, no gene assigned.
- 5-Fluorouracil [extracellular space] ⇌ 5-Fluorouracil [cytosol]. 5-Fluorouracil transport via Faciliated Diffusion, encoded by 405917.4.2610.peg.
- 4-Aminobutanoate [extracellular space] + H+ [extracellular space] ⇌ 4-Aminobutanoate [cytosol] + H+ [cytosol]. Transport of 4-Aminobutyrate  via Proton Symport, Reversible, encoded by BCW_RS11130.
- N-Acetyl-5-Aminosalicylic Acid [cytosol] ⇌ N-Acetyl-5-Aminosalicylic Acid [extracellular space]. N-Acetyl-5-Aminosalicylic Acid permease, no gene assigned.
- Acetoacetate [extracellular space] + H+ [extracellular space] ⇌ Acetoacetate [cytosol] + H+ [cytosol]. Acetoacetate Transport via Proton Symport, encoded by BCW_RS00185.
- Acetaldehyde [extracellular space] ⇌ Acetaldehyde [cytosol]. Acetaldehyde Reversible Transport, no gene assigned.
- N-acetyl-D-glucosamine [extracellular space] + Phosphoenolpyruvate [cytosol] → N-acetyl-D-glucosamine 6-phosphate(2-) [cytosol] + Pyruvate [cytosol]. N-Acetyl-D-glucosamine transport via PEP:Pyr PTS (EC 2.7.1.69), encoded by BCW_RS14920 and BCW_RS14305 and unknown gene and BCW_RS14305.
- H+ [extracellular space] + Pyruvate [extracellular space] ⇌ H+ [cytosol] + Pyruvate [cytosol]. Transport of Pyruvate Reversible via Proton Symport, no gene assigned.
- N-Acetylisoniazid [cytosol] ⇌ N-Acetylisoniazid [extracellular space]. N-Acetylisoniazid permease, no gene assigned.
- (R)-Acetoin [extracellular space] ⇌ (R)-Acetoin [cytosol]. R acetoin diffusion, no gene assigned.
- Acetate [extracellular space] ⇌ Acetate [cytosol]. acetate transporter, no gene assigned.
- Adenosine [extracellular space] + H+ [extracellular space] ⇌ Adenosine [cytosol] + H+ [cytosol]. Adenosine Transport Cnt3, encoded by BCW_RS22825 or BCW_RS04455.
- 2-Oxoglutarate [extracellular space] + H+ [extracellular space] ⇌ 2-Oxoglutarate [cytosol] + H+ [cytosol]. 2-oxoglutarate reversible transport via symport, encoded by BCW_RS08980.
- L-alanyl-L-aspartate [extracellular space] + ATP [cytosol] + H2O [cytosol] → ADP [cytosol] + L-alanyl-L-aspartate [cytosol] + H+ [cytosol] + phosphate [cytosol]. L-alanyl-L-aspartate transport via ABC system, encoded by (BCW_RS13055 or BCW_RS21240 or BCW_RS22100 or BCW_RS16650) or (BCW_RS10065 or BCW_RS16660 or BCW_RS26775 or BCW_RS21000 or BCW_RS22110 or BCW_RS21230 or BCW_RS13040) or (BCW_RS13050 or BCW_RS16655 or BCW_RS19550 or BCW_RS22105 or BCW_RS21235) or (BCW_RS16670 or BCW_RS16975 or BCW_RS07175 or BCW_RS02470 or BCW_RS11815 or BCW_RS24830 or BCW_RS22090 or BCW_RS11810 or BCW_RS21050 or BCW_RS02335 or BCW_RS21045 or BCW_RS21015 or BCW_RS07010 or BCW_RS19530 or BCW_RS11805 or BCW_RS22120 or BCW_RS13035 or BCW_RS21220).
- L-alanyl-L-glutamine [extracellular space] + ATP [cytosol] + H2O [cytosol] → ADP [cytosol] + L-alanyl-L-glutamine [cytosol] + H+ [cytosol] + phosphate [cytosol]. L-alanyl-L-glutamine transport via ABC system, encoded by (BCW_RS21240 or BCW_RS13055 or BCW_RS22100 or BCW_RS16650) or (BCW_RS10065 or BCW_RS26775 or BCW_RS16660 or BCW_RS21000 or BCW_RS21230 or BCW_RS22110 or BCW_RS13040) or (BCW_RS13050 or BCW_RS16655 or BCW_RS19550 or BCW_RS22105 or BCW_RS21235) or (BCW_RS11805 or BCW_RS07010 or BCW_RS19530 or BCW_RS21015 or BCW_RS21220 or BCW_RS13035 or BCW_RS22120 or BCW_RS16975 or BCW_RS16670 or BCW_RS02335 or BCW_RS21045 or BCW_RS11810 or BCW_RS24830 or BCW_RS22090 or BCW_RS21050 or BCW_RS02470 or BCW_RS11815 or BCW_RS07175).
- L-alanyl-L-glutamate [extracellular space] + ATP [cytosol] + H2O [cytosol] → ADP [cytosol] + L-alanyl-L-glutamate [cytosol] + H+ [cytosol] + phosphate [cytosol]. L-alanyl-L-glutamate transport via ABC system, encoded by (BCW_RS22100 or BCW_RS16650 or BCW_RS21240 or BCW_RS13055) or (BCW_RS21230 or BCW_RS22110 or BCW_RS13040 or BCW_RS10065 or BCW_RS26775 or BCW_RS16660 or BCW_RS21000) or (BCW_RS13050 or BCW_RS16655 or BCW_RS19550 or BCW_RS21235 or BCW_RS22105) or (BCW_RS13035 or BCW_RS22120 or BCW_RS21220 or BCW_RS19530 or BCW_RS07010 or BCW_RS21015 or BCW_RS11805 or BCW_RS11815 or BCW_RS02470 or BCW_RS07175 or BCW_RS21045 or BCW_RS02335 or BCW_RS21050 or BCW_RS22090 or BCW_RS11810 or BCW_RS24830 or BCW_RS16975 or BCW_RS16670).
- L-alanylglycine [extracellular space] + ATP [cytosol] + H2O [cytosol] → ADP [cytosol] + L-alanylglycine [cytosol] + H+ [cytosol] + phosphate [cytosol]. L-alanylglycine transport via ABC system, encoded by (BCW_RS22100 or BCW_RS16650 or BCW_RS21240 or BCW_RS13055) or (BCW_RS26775 or BCW_RS10065 or BCW_RS16660 or BCW_RS21000 or BCW_RS22110 or BCW_RS21230 or BCW_RS13040) or (BCW_RS16655 or BCW_RS13050 or BCW_RS22105 or BCW_RS21235 or BCW_RS19550) or (BCW_RS16670 or BCW_RS16975 or BCW_RS21050 or BCW_RS24830 or BCW_RS22090 or BCW_RS11810 or BCW_RS21045 or BCW_RS02335 or BCW_RS07175 or BCW_RS11815 or BCW_RS02470 or BCW_RS11805 or BCW_RS21015 or BCW_RS19530 or BCW_RS07010 or BCW_RS21220 or BCW_RS22120 or BCW_RS13035).
- L-alanyl-L-histidine [extracellular space] + ATP [cytosol] + H2O [cytosol] → ADP [cytosol] + L-alanyl-L-histidine [cytosol] + H+ [cytosol] + phosphate [cytosol]. L-alanyl-L-histidine transport via ABC system, encoded by (BCW_RS16650 or BCW_RS22100 or BCW_RS21240 or BCW_RS13055) or (BCW_RS22110 or BCW_RS21230 or BCW_RS13040 or BCW_RS16660 or BCW_RS10065 or BCW_RS26775 or BCW_RS21000) or (BCW_RS16655 or BCW_RS13050 or BCW_RS21235 or BCW_RS22105 or BCW_RS19550) or (BCW_RS07010 or BCW_RS19530 or BCW_RS21015 or BCW_RS11805 or BCW_RS13035 or BCW_RS22120 or BCW_RS21220 or BCW_RS16975 or BCW_RS16670 or BCW_RS02470 or BCW_RS11815 or BCW_RS07175 or BCW_RS02335 or BCW_RS21045 or BCW_RS24830 or BCW_RS22090 or BCW_RS11810 or BCW_RS21050).
- L-alanyl-L-leucine [extracellular space] + ATP [cytosol] + H2O [cytosol] → ADP [cytosol] + L-alanyl-L-leucine [cytosol] + H+ [cytosol] + phosphate [cytosol]. L-alanyl-L-leucine transport via ABC system, encoded by (BCW_RS22100 or BCW_RS16650 or BCW_RS21240 or BCW_RS13055) or (BCW_RS21230 or BCW_RS22110 or BCW_RS13040 or BCW_RS10065 or BCW_RS16660 or BCW_RS26775 or BCW_RS21000) or (BCW_RS22105 or BCW_RS21235 or BCW_RS19550 or BCW_RS16655 or BCW_RS13050) or (BCW_RS11805 or BCW_RS21015 or BCW_RS19530 or BCW_RS07010 or BCW_RS21220 or BCW_RS22120 or BCW_RS13035 or BCW_RS16670 or BCW_RS16975 or BCW_RS21050 or BCW_RS22090 or BCW_RS24830 or BCW_RS11810 or BCW_RS21045 or BCW_RS02335 or BCW_RS07175 or BCW_RS11815 or BCW_RS02470).
- L-alanyl-L-threonine [extracellular space] + ATP [cytosol] + H2O [cytosol] → ADP [cytosol] + L-alanyl-L-threonine [cytosol] + H+ [cytosol] + phosphate [cytosol]. L-alanyl-L-threonine transport via ABC system, encoded by (BCW_RS22100 or BCW_RS16650 or BCW_RS21240 or BCW_RS13055) or (BCW_RS21230 or BCW_RS22110 or BCW_RS13040 or BCW_RS16660 or BCW_RS10065 or BCW_RS26775 or BCW_RS21000) or (BCW_RS13050 or BCW_RS16655 or BCW_RS19550 or BCW_RS22105 or BCW_RS21235) or (BCW_RS02335 or BCW_RS21045 or BCW_RS24830 or BCW_RS22090 or BCW_RS11810 or BCW_RS21050 or BCW_RS02470 or BCW_RS11815 or BCW_RS07175 or BCW_RS16975 or BCW_RS16670 or BCW_RS21220 or BCW_RS13035 or BCW_RS22120 or BCW_RS11805 or BCW_RS07010 or BCW_RS19530 or BCW_RS21015).
- L-alanine [extracellular space] + H+ [extracellular space] → L-alanine [cytosol] + H+ [cytosol]. L-alanine transport in via proton symport, no gene assigned.
- L-alanine [extracellular space] + Sodium [extracellular space] ⇌ L-alanine [cytosol] + Sodium [cytosol]. Alanine-Sodium symporter, encoded by BCW_RS04495 or BCW_RS02560 or BCW_RS04445 or BCW_RS19440.
- Arbutin [extracellular space] + Phosphoenolpyruvate [cytosol] → Arbutin 6-phosphate [cytosol] + Pyruvate [cytosol]. arbutin transport via PEP:Pyr PTS, encoded by BCW_RS16415 and unknown gene and BCW_RS16415 and BCW_RS14920 and BCW_RS16415.
- L-arginine [extracellular space] + H+ [extracellular space] → L-arginine [cytosol] + H+ [cytosol]. L arginine transport in via proton symport, encoded by BCW_RS14265 or BCW_RS19465 or BCW_RS01805.
- L-arginine [extracellular space] + Ornithine [cytosol] ⇌ L-arginine [cytosol] + Ornithine [extracellular space]. Y+Lat2 Utilized Transport, encoded by BCW_RS04110 or BCW_RS22205 or BCW_RS10000 or BCW_RS16080 or BCW_RS13935.
- Arsenobetaine [extracellular space] + ATP [cytosol] + H2O [cytosol] → ADP [cytosol] + Arsenobetaine [cytosol] + H+ [cytosol] + phosphate [cytosol]. arsenobetaine transport in via ABC system, encoded by (BCW_RS02785 or BCW_RS10010) and (BCW_RS10005 or BCW_RS02780) and (BCW_RS02790 or BCW_RS10005).
- Arsenobetaine [extracellular space] + H+ [extracellular space] ⇌ Arsenobetaine [cytosol] + H+ [cytosol]. arsenobetaine transport in via proton symport, encoded by BCW_RS14665 or BCW_RS22805.
- L-asparagine [extracellular space] + H+ [extracellular space] ⇌ L-asparagine [cytosol] + H+ [cytosol]. L-asparagine reversible transport via proton symport, no gene assigned.
- arsenite [extracellular space] ⇌ arsenite [cytosol]. arsenite transport via diffusion, encoded by BCW_RS18460 or BCW_RS03785 or BCW_RS05185.
- arsenate [extracellular space] ⇌ arsenate [cytosol]. Arsenate transport via permease, encoded by BCW_RS18460 or BCW_RS03785 or BCW_RS05185.
- L-aspartate [extracellular space] + H+ [extracellular space] ⇌ L-aspartate [cytosol] + H+ [cytosol]. L-aspartate reversible transport via proton symport, encoded by BCW_RS25995 or BCW_RS07330.
- (R)-3-hydroxybutyrate [extracellular space] ⇌ (R)-3-hydroxybutyrate [cytosol]. Transport of (R)-3-hydroxybutanoate [extraorganism-cytosol](passive), encoded by BCW_RS10290 or BCW_RS01940.
- R R 2 3 Butanediol [cytosol] ⇌ R R 2 3 Butanediol [extracellular space]. R R butanediol transport inout via diffusion reversible, no gene assigned.
- ATP [cytosol] + Biotin [extracellular space] + H2O [cytosol] → ADP [cytosol] + Biotin [cytosol] + H+ [cytosol] + phosphate [cytosol]. Biotin transport via ABC system, encoded by BCW_RS11590 or BCW_RS05155.
- ATP [cytosol] + butanesulfonate [extracellular space] + H2O [cytosol] → ADP [cytosol] + butanesulfonate [cytosol] + H+ [cytosol] + phosphate [cytosol]. butanesulfonate transport via ABC system, encoded by BCW_RS02150 and BCW_RS02155 and BCW_RS02160.
- Butyrate [extracellular space] + H+ [extracellular space] ⇌ Butyrate [cytosol] + H+ [cytosol]. Butyrate Transport via Proton Symport, Reversible, encoded by BCW_RS00185.
- Benzamide [extracellular space] + H+ [extracellular space] ⇌ Benzamide [cytosol] + H+ [cytosol]. Benzamide transport via proton symport, no gene assigned.
- benzoate [cytosol] → benzoate [extracellular space]. beta-glucuronidase reaction product export Benzoate, no gene assigned.
- calcium(2+) [extracellular space] + H+ [cytosol] → calcium(2+) [cytosol] + H+ [extracellular space]. Calcium transport via proton antiport, irreversible, encoded by WP_000482146.1 or BCW_RS14205.
- ATP [cytosol] + Cadmium [cytosol] + H2O [cytosol] → ADP [cytosol] + Cadmium [extracellular space] + H+ [cytosol] + phosphate [cytosol]. cadmium transport out via ABC system (EC 3.6.3.3, 3.6.3.46), encoded by BCW_RS14160 or BCW_RS11100.
- Cadmium [cytosol] + H+ [extracellular space] + potassium [extracellular space] ⇌ Cadmium [extracellular space] + H+ [cytosol] + potassium [cytosol]. cadmium transport out via antiport, reversible, encoded by BCW_RS07520.
- potassium [extracellular space] ⇌ potassium [cytosol]. potassium transport via uniport reversible (facilitated diffusion), no gene assigned.
- H+ [extracellular space] + potassium [cytosol] → H+ [cytosol] + potassium [extracellular space]. potassium proton antiporter irreversible, encoded by BCW_RS17780 or BCW_RS20525.
- ATP [cytosol] + H2O [cytosol] + potassium [extracellular space] → ADP [cytosol] + H+ [extracellular space] + potassium [cytosol] + phosphate [cytosol]. H+/K+ Gastric/Non-Gastric P-ATPase And ABC ATPase (EC 3.6.3.10, 3.6.3.12), encoded by BCW_RS24305 or BCW_RS24300 or BCW_RS24310.
- H+ [extracellular space] + potassium [extracellular space] + Zinc [cytosol] ⇌ H+ [cytosol] + potassium [cytosol] + Zinc [extracellular space]. Zinc transport out via antiport, encoded by BCW_RS07520.
- ATP [cytosol] + H2O [cytosol] + Zinc [extracellular space] → ADP [cytosol] + H+ [cytosol] + phosphate [cytosol] + Zinc [cytosol]. zinc transport via ABC system (EC 3.6.3.5), encoded by BCW_RS24860 and BCW_RS16100 and BCW_RS16105.
- cellobiose [extracellular space] + Phosphoenolpyruvate [cytosol] → 6-Phospho-beta-D-glucosyl-(1,4)-D-glucose [cytosol] + Pyruvate [cytosol]. cellobiose transport via PEPPyr PTS, encoded by ((BCW_RS24510 or BCW_RS01535 or BCW_RS03845 or BCW_RS03870) and (BCW_RS24520 or BCW_RS01530 or BCW_RS03840 or BCW_RS03865)) or (BCW_RS01515 or BCW_RS24515 or BCW_RS03860 or BCW_RS03835).
- ATP [cytosol] + L-cysteinylglycine [extracellular space] + H2O [cytosol] → ADP [cytosol] + L-cysteinylglycine [cytosol] + H+ [cytosol] + phosphate [cytosol]. L-cysteinylglycine transport via ABC system, encoded by (BCW_RS16650 or BCW_RS22100 or BCW_RS21240 or BCW_RS13055) or (BCW_RS21230 or BCW_RS22110 or BCW_RS13040 or BCW_RS16660 or BCW_RS10065 or BCW_RS26775 or BCW_RS21000) or (BCW_RS13050 or BCW_RS16655 or BCW_RS19550 or BCW_RS22105 or BCW_RS21235) or (BCW_RS13035 or BCW_RS22120 or BCW_RS21220 or BCW_RS19530 or BCW_RS07010 or BCW_RS21015 or BCW_RS11805 or BCW_RS11815 or BCW_RS02470 or BCW_RS07175 or BCW_RS21045 or BCW_RS02335 or BCW_RS21050 or BCW_RS24830 or BCW_RS11810 or BCW_RS22090 or BCW_RS16975 or BCW_RS16670).
- Choline [extracellular space] + H+ [extracellular space] ⇌ Choline [cytosol] + H+ [cytosol]. choline transport via proton symport, reversible, encoded by BCW_RS21695.
- Citrate [extracellular space] + H+ [extracellular space] → Citrate [cytosol] + H+ [cytosol]. citrate transport in via proton symport, no gene assigned.
- CO2 [extracellular space] ⇌ CO2 [cytosol]. CO2 Transporter via Diffusion, no gene assigned.
- Co2+ [cytosol] ⇌ Co2+ [extracellular space]. cobalt transport in/out via permease (no H+), encoded by BCW_RS15125 or WP_002003436.1 or BCW_RS24785 or BCW_RS00920.
- ATP [cytosol] + crotonobetaine [extracellular space] + H2O [cytosol] → ADP [cytosol] + crotonobetaine [cytosol] + H+ [cytosol] + phosphate [cytosol]. Crotono-betaine ABC transport, encoded by (BCW_RS02790 or BCW_RS10005) and (BCW_RS10005 or BCW_RS02780) and (BCW_RS10010 or BCW_RS02785).
- L-cysteine [extracellular space] + H+ [extracellular space] ⇌ L-cysteine [cytosol] + H+ [cytosol]. L-cysteine reversible transport via proton symport, no gene assigned.
- Cytidine [extracellular space] + H+ [extracellular space] ⇌ Cytidine [cytosol] + H+ [cytosol]. Cytidine Transport in via Proton Symport, Reversible, encoded by BCW_RS04455 or BCW_RS22825.
- 2-deoxyadenosine [extracellular space] + H+ [extracellular space] ⇌ 2-deoxyadenosine [cytosol] + H+ [cytosol]. deoxyadenosine transport in via proton symport reversible, encoded by unknown gene and (BCW_RS04455 or BCW_RS22825).
- Deoxycytidine [extracellular space] + H+ [extracellular space] ⇌ Deoxycytidine [cytosol] + H+ [cytosol]. deoxycytidine transport in via proton symport reversible, encoded by BCW_RS22825 or BCW_RS04455.
- ATP [cytosol] + Dextrin [extracellular space] + H2O [cytosol] → ADP [cytosol] + Dextrin [cytosol] + H+ [cytosol] + phosphate [cytosol]. Dextrin uptake via ABC transporter, no gene assigned.
- ATP [cytosol] + Gemcitabine [extracellular space] + H2O [cytosol] → ADP [cytosol] + Gemcitabine [cytosol] + H+ [cytosol] + phosphate [cytosol]. Gemcitabine (2,2-difluorodeoxycytidine) Purine nucleoside ABC transporter, no gene assigned.
- 2,2-Difluorodeoxyuridine [cytosol] → 2,2-Difluorodeoxyuridine [extracellular space]. 2,2-Difluorodeoxyuridine export, no gene assigned.
- Deoxyguanosine [extracellular space] + H+ [extracellular space] → Deoxyguanosine [cytosol] + H+ [cytosol]. deoxyguanosine transport in via proton symport, encoded by BCW_RS22825 or BCW_RS04455.
- Deoxyinosine [extracellular space] + H+ [extracellular space] → Deoxyinosine [cytosol] + H+ [cytosol]. deoxyinosine transport in via proton symport, encoded by BCW_RS22825 or BCW_RS04455.
- ATP [cytosol] + 2-deoxy-D-ribose [extracellular space] + H2O [cytosol] → ADP [cytosol] + 2-deoxy-D-ribose [cytosol] + H+ [cytosol] + phosphate [cytosol]. Deoxyribose transport via ABC system, encoded by BCW_RS19585 and BCW_RS19590 and BCW_RS19580 and BCW_RS19595.
- Deoxyuridine [extracellular space] + H+ [extracellular space] → Deoxyuridine [cytosol] + H+ [cytosol]. deoxyuridine transport in via proton symport, encoded by BCW_RS04455 or BCW_RS22825.
- H+ [extracellular space] + D-lactate [extracellular space] ⇌ H+ [cytosol] + D-lactate [cytosol]. D-Lactate Transport via Proton Symport, no gene assigned.
- ATP [cytosol] + ethanesulfonate [extracellular space] + H2O [cytosol] → ADP [cytosol] + ethanesulfonate [cytosol] + H+ [cytosol] + phosphate [cytosol]. ethanesulfonate transport via ABC system, encoded by BCW_RS02155 and BCW_RS02150 and BCW_RS02160.
- Ethanol [extracellular space] + H+ [extracellular space] ⇌ Ethanol [cytosol] + H+ [cytosol]. ethanol reversible transport via proton symport, no gene assigned.
- 5-Fluorocytosine [extracellular space] ⇌ 5-Fluorocytosine [cytosol]. 5-fluorocytosine transport via Faciliated Diffusion, encoded by 405917.4.2610.peg.
- ATP [cytosol] + Fe2+ [extracellular space] + H2O [cytosol] → ADP [cytosol] + Fe2+ [cytosol] + H+ [cytosol] + phosphate [cytosol]. iron (II) transport via ABC system, encoded by BCW_RS05700 or BCW_RS19805 or BCW_RS19810.
- ATP [cytosol] + Fe3+ [extracellular space] + H2O [cytosol] → ADP [cytosol] + Fe3+ [cytosol] + H+ [cytosol] + phosphate [cytosol]. iron (III) transport via ABC system (EC 3.6.3.30), no gene assigned.
- ATP [cytosol] + Ferrichrome [extracellular space] + H2O [cytosol] → ADP [cytosol] + Ferrichrome [cytosol] + H+ [cytosol] + phosphate [cytosol]. Ferrichrome transport via ABC module, encoded by (BCW_RS18440 or BCW_RS23860 or BCW_RS13795) and unknown genes.
- ATP [cytosol] + 2 Citrate [extracellular space] + Fe3+ [extracellular space] + H2O [cytosol] → ADP [cytosol] + 2 Citrate [cytosol] + Fe3+ [cytosol] + H+ [cytosol] + phosphate [cytosol]. iron (III) dicitrate transport via ABC system, encoded by BCW_RS18445.
- Formate [extracellular space] + H+ [extracellular space] ⇌ Formate [cytosol] + H+ [cytosol]. formate transport in via proton symport, encoded by BCW_RS11895 or BCW_RS11110.
- D-Fructose [extracellular space] + Phosphoenolpyruvate [cytosol] → D-Fructose 1-phosphate [cytosol] + Pyruvate [cytosol]. D-fructose transport via PEP:Pyr PTS, encoded by (BCW_RS11165 or BCW_RS26680) and BCW_RS14920 and (BCW_RS11165 or BCW_RS26680) and (BCW_RS26680 or BCW_RS11165) and unknown gene.
- D-Fructose [extracellular space] ⇌ D-Fructose [cytosol]. Transport of D-Fructose via Uniport, no gene assigned.
- galactitol [extracellular space] + Phosphoenolpyruvate [cytosol] → Galactitol 1-phosphate [cytosol] + Pyruvate [cytosol]. Galactitol transport via PEP:Pyr PTS, encoded by unknown gene and BCW_RS14920 and unknown genes.
- D-Glucosamine [extracellular space] + Phosphoenolpyruvate [cytosol] → D-Glucosamine 6-phosphate [cytosol] + Pyruvate [cytosol]. D-glucosamine transport via PEP:Pyr PTS, encoded by BCW_RS14920 and unknown gene.
- ATP [cytosol] + gamma-butyrobetaine [extracellular space] + H2O [cytosol] → ADP [cytosol] + gamma-butyrobetaine [cytosol] + H+ [cytosol] + phosphate [cytosol]. gbbtn[c] ABC transport, encoded by (BCW_RS10010 or BCW_RS02785) and (BCW_RS02790 or BCW_RS10005) and (BCW_RS10005 or BCW_RS02780).
- glycolaldehyde [extracellular space] ⇌ glycolaldehyde [cytosol]. Glycoaldehydye reversible transport, no gene assigned.
- D-gluconate [extracellular space] + H+ [extracellular space] ⇌ D-gluconate [cytosol] + H+ [cytosol]. D-gluconate transport via proton symport, reversible, encoded by BCW_RS20905.
- ATP [cytosol] + D-glucose [extracellular space] + H2O [cytosol] → ADP [cytosol] + D-glucose [cytosol] + H+ [cytosol] + phosphate [cytosol]. D-glucose transport via ABC system (EC 3.6.3.17), no gene assigned.
- D-glucose [extracellular space] + Phosphoenolpyruvate [cytosol] → D-Glucose 6-phosphate [cytosol] + Pyruvate [cytosol]. D-glucose transport via PEP:Pyr PTS, encoded by unknown genes and BCW_RS14920) or (BCW_RS13960 and BCW_RS13960).
- D-glucose [extracellular space] + H+ [extracellular space] → D-glucose [cytosol] + H+ [cytosol]. D-glucose transport in via proton symport, encoded by BCW_RS00455.
- ATP [cytosol] + L-glutamine [extracellular space] + H2O [cytosol] → ADP [cytosol] + L-glutamine [cytosol] + H+ [cytosol] + phosphate [cytosol]. L-glutamine transport via ABC system (EC 3.6.3.21), encoded by (BCW_RS13910 or BCW_RS19445) and (BCW_RS19455 or BCW_RS19460) and BCW_RS19450.
- L-glutamine [extracellular space] + Sodium [extracellular space] → L-glutamine [cytosol] + Sodium [cytosol]. Transport of L-Glutamine  via Sodium Symport, Reversible, encoded by BCW_RS00995.
- L-glutamate [extracellular space] + H+ [extracellular space] ⇌ L-glutamate [cytosol] + H+ [cytosol]. L-glutamate transport via proton symport, reversible, encoded by BCW_RS17375 or (BCW_RS25995 or BCW_RS07330).
- ATP [cytosol] + Glycyl-L-asparagine [extracellular space] + H2O [cytosol] → ADP [cytosol] + Glycyl-L-asparagine [cytosol] + H+ [cytosol] + phosphate [cytosol]. Glycyl-L-asparagine transport via ABC system, encoded by (BCW_RS21240 or BCW_RS13055 or BCW_RS16650 or BCW_RS22100) or (BCW_RS22110 or BCW_RS21230 or BCW_RS13040 or BCW_RS26775 or BCW_RS10065 or BCW_RS16660 or BCW_RS21000) or (BCW_RS13050 or BCW_RS16655 or BCW_RS19550 or BCW_RS22105 or BCW_RS21235) or (BCW_RS16975 or BCW_RS16670 or BCW_RS02335 or BCW_RS21045 or BCW_RS11810 or BCW_RS22090 or BCW_RS24830 or BCW_RS21050 or BCW_RS02470 or BCW_RS11815 or BCW_RS07175 or BCW_RS11805 or BCW_RS07010 or BCW_RS19530 or BCW_RS21015 or BCW_RS21220 or BCW_RS13035 or BCW_RS22120).
- ATP [cytosol] + Glycyl-L-aspartate [extracellular space] + H2O [cytosol] → ADP [cytosol] + Glycyl-L-aspartate [cytosol] + H+ [cytosol] + phosphate [cytosol]. Glycyl-L-aspartate transport via ABC system, encoded by (BCW_RS16650 or BCW_RS22100 or BCW_RS13055 or BCW_RS21240) or (BCW_RS16660 or BCW_RS10065 or BCW_RS26775 or BCW_RS21000 or BCW_RS21230 or BCW_RS22110 or BCW_RS13040) or (BCW_RS19550 or BCW_RS22105 or BCW_RS21235 or BCW_RS13050 or BCW_RS16655) or (BCW_RS21220 or BCW_RS13035 or BCW_RS22120 or BCW_RS11805 or BCW_RS07010 or BCW_RS19530 or BCW_RS21015 or BCW_RS02335 or BCW_RS21045 or BCW_RS22090 or BCW_RS11810 or BCW_RS24830 or BCW_RS21050 or BCW_RS02470 or BCW_RS11815 or BCW_RS07175 or BCW_RS16975 or BCW_RS16670).
- ATP [cytosol] + glycine betaine [extracellular space] + H2O [cytosol] → ADP [cytosol] + glycine betaine [cytosol] + H+ [cytosol] + phosphate [cytosol]. Glycine betaine transport via ABC system, encoded by ((BCW_RS10010 or BCW_RS02785) and (BCW_RS02780 or BCW_RS10005) and (BCW_RS10005 or BCW_RS02790)) or (BCW_RS02785 or BCW_RS10010).
- glycine betaine [extracellular space] + H+ [extracellular space] ⇌ glycine betaine [cytosol] + H+ [cytosol]. Glycine betaine transport via proton symport, reversible, encoded by BCW_RS14665 or BCW_RS22805.
- ATP [cytosol] + Glycerol 3-phosphate [extracellular space] + H2O [cytosol] → ADP [cytosol] + Glycerol 3-phosphate [cytosol] + H+ [cytosol] + phosphate [cytosol]. sn-Glycerol 3-phosphate transport via ABC system (EC 3.6.3.20), encoded by BCW_RS14725 or BCW_RS19110 or BCW_RS19105 or BCW_RS19100.
- Glycerol 3-phosphate [extracellular space] + H+ [extracellular space] → Glycerol 3-phosphate [cytosol] + H+ [cytosol]. glycerol-3-phosphate transport in via proton symport irreversible, encoded by WP_000466366.1 or BCW_RS19555.
- ATP [cytosol] + Gly-Cys [extracellular space] + H2O [cytosol] → ADP [cytosol] + Gly-Cys [cytosol] + H+ [cytosol] + phosphate [cytosol]. Gly-Cys ABC transporter, encoded by (BCW_RS21240 or BCW_RS13055 or BCW_RS16650 or BCW_RS22100) or (BCW_RS26775 or BCW_RS10065 or BCW_RS16660 or BCW_RS21000 or BCW_RS22110 or BCW_RS21230 or BCW_RS13040) or (BCW_RS22105 or BCW_RS21235 or BCW_RS19550 or BCW_RS16655 or BCW_RS13050) or (BCW_RS16975 or BCW_RS16670 or BCW_RS11815 or BCW_RS02470 or BCW_RS07175 or BCW_RS21045 or BCW_RS02335 or BCW_RS21050 or BCW_RS22090 or BCW_RS24830 or BCW_RS11810 or BCW_RS19530 or BCW_RS07010 or BCW_RS21015 or BCW_RS11805 or BCW_RS13035 or BCW_RS22120 or BCW_RS21220).